1321783.0 (lanl/friendlyNets): Peptidoglycan biosynthesis
Organism: Peptostreptococcaceae bacterium oral taxon 113
6 reactions and 4 genes.
The model file names no subsystems; reactions are grouped by the subsystem or pathway that their identifiers have in BiGG, VMH, KEGG or MetaCyc, so a group may be only a fragment of its pathway.

reaction | equation | compartment | EC | gene rule | PMID
rxn03141_c0: UDP-N-acetylmuramoyl-L-alanyl-D-glutamyl-L-lysine:alanyl-D-alanine | Ala-Ala + UDP-N-acetylmuramoyl-L-alanyl-gamma-D-glutamyl-L-lysine + ATP → ADP + Phosphate + H+ + UDPMurAc(oyl-L-Ala-D-gamma-Glu-L-Lys-D-Ala-D-Ala) | cytosol | 6.3.2.10 | ERJ81399.1 | -
rxn03903_c0: UDPMurAc(oyl-L-Ala-D-gamma-Glu-L-Lys-D-Ala-D-Ala):undecaprenyl-phosphate phospho-N-acetylmuramoyl-pentapeptide-transferase | Undecaprenylphosphate + UDPMurAc(oyl-L-Ala-D-gamma-Glu-L-Lys-D-Ala-D-Ala) ⇌ MurAc(oyl-L-Ala-D-gamma-Glu-L-Lys-D-Ala-D-Ala)-diphospho- undecaprenol + UMP | cytosol | 2.7.8.13 | ERJ82762.1 | -
rxn03904_c0: UDP-N-acetylmuramoyl-L-alanyl-gamma-D-glutamyl-meso-2,6-diaminopimeloyl-D-alanyl-D-alanine:undecaprenyl-phosphate phospho-N-acetylmuramoyl-pentapeptide-transferase | UDP-N-acetylmuramoyl-L-alanyl-D-glutamyl-6-carboxy-L-lysyl-D-alanyl- D-alanine + Undecaprenylphosphate ⇌ UMP + Undecaprenyl-diphospho-N-acetylmuramoyl-L-alanyl-D-glutamyl-meso-2-6-diaminopimeloyl-D-alanyl-D-alanine | cytosol | 2.7.8.13 | ERJ82762.1 | -
rxn03408_c0: UDP-N-acetyl-D-glucosamine:undecaprenyl-diphospho-N-acetylmuramoyl-L-alanyl-gamma-D-glutamyl-meso-2,6-diaminopimeloyl-D-alanyl-D-alanine 4-beta-N-acetylglucosaminlytransferase | UDP-N-acetylglucosamine + Undecaprenyl-diphospho-N-acetylmuramoyl-L-alanyl-D-glutamyl-meso-2-6-diaminopimeloyl-D-alanyl-D-alanine ⇌ UDP + Undecaprenyl-diphospho-N-acetylmuramoyl--N-acetylglucosamine-L-ala-D-glu-meso-2-6-diaminopimeloyl-D-ala-D-ala | cytosol | 2.4.1.227 | ERJ82765.1 | -
rxn03933_c0: UDP-N-acetyl-D-glucosamine:N-acetyl-alpha-D-muramyl(oyl-L-Ala-gamma-D-Glu-L-Lys-D-Ala-D-Ala)-diphosphoundecaprenol 4-beta-N-acetylglucosaminlytransferase | UDP-N-acetylglucosamine + MurAc(oyl-L-Ala-D-gamma-Glu-L-Lys-D-Ala-D-Ala)-diphospho- undecaprenol ⇌ Undecaprenyl-diphospho-N-acetylmuramoyl-(N-acetylglucosamine)-L-alanyl-gamma-D-glutamyl-L-lysyl-D-alanyl-D-alanine + UDP | cytosol | 2.4.1.227 | ERJ82765.1 | -
rxn03901_c0: Undecaprenyl-diphosphate phosphohydrolase | H2O + Bactoprenyl diphosphate → Phosphate + 2 H+ + Undecaprenylphosphate | cytosol | 3.6.1.27 | ERJ84178.1 | -